Glycerophospholipid metabolism - Halomonas sp. KO116
KEGG pathway hak00564
Organism: Halomonas sp. KO116 (Prokaryotes > Bacteria > other Gammaproteobacteria > Halomonas)
Projected from a reference pathway through KEGG orthologs, so not all of it need apply to this organism.
Class: Metabolism > Lipid metabolism

Phosphatidylcholine (PC) biosynthesis, PE => PC (module M00091, complete in this genome)
Step 1: Phosphatidylethanolamine => Phosphatidyl-N-methylethanolamine. S-Adenosyl-L-methionine + Phosphatidylethanolamine <=> S-Adenosyl-L-homocysteine + Phosphatidyl-N-methylethanolamine (R02056, EC 2.1.1.17). Catalysed by phosphatidylethanolamine/phosphatidyl-N-methylethanolamine N-methyltransferase: KO116_03729.
Step 2: Phosphatidyl-N-methylethanolamine => Phosphatidyl-N-dimethylethanolamine. S-Adenosyl-L-methionine + Phosphatidyl-N-methylethanolamine <=> S-Adenosyl-L-homocysteine + Phosphatidyl-N-dimethylethanolamine (R03424, EC 2.1.1.71). Catalysed by phosphatidylethanolamine/phosphatidyl-N-methylethanolamine N-methyltransferase: KO116_03729.
Step 3: Phosphatidyl-N-dimethylethanolamine => Phosphatidylcholine. S-Adenosyl-L-methionine + Phosphatidyl-N-dimethylethanolamine <=> S-Adenosyl-L-homocysteine + Phosphatidylcholine (R01320, EC 2.1.1.71). Catalysed by phosphatidylethanolamine/phosphatidyl-N-methylethanolamine N-methyltransferase: KO116_03729.

Phosphatidylethanolamine (PE) biosynthesis, PA => PS => PE (module M00093, complete in this genome)
Step 1: Phosphatidate => CDP-diacylglycerol. CTP + Phosphatidate <=> Diphosphate + CDP-diacylglycerol (R01799, EC 2.7.7.41). Catalysed by phosphatidate cytidylyltransferase: KO116_03787.
Step 2: CDP-diacylglycerol => Phosphatidylserine. CDP-diacylglycerol + L-Serine <=> CMP + Phosphatidylserine (R01800, EC 2.7.8.8). Catalysed by CDP-diacylglycerol---serine O-phosphatidyltransferase: KO116_00928.
Step 3: Phosphatidylserine => Phosphatidylethanolamine. Phosphatidylserine <=> Phosphatidylethanolamine + CO2 (R02055, EC 4.1.1.65). Catalysed by phosphatidylserine decarboxylase: KO116_02743.

Further reactions
1,2-Diacyl-sn-glycerol => Phosphatidate. ATP + 1,2-Diacyl-sn-glycerol <=> ADP + Phosphatidate (R02240, EC 2.7.1.107). Catalysed by diacylglycerol kinase (ATP): KO116_01029, KO116_02471, KO116_P100084.
Phosphatidylcholine => 1-Acyl-sn-glycero-3-phosphocholine. Phosphatidylcholine + H2O <=> 1-Acyl-sn-glycero-3-phosphocholine + Fatty acid (R01315, EC 3.1.1.4). Catalysed by phospholipase A1/A2: KO116_01707.
Phosphatidylcholine => 2-Acyl-sn-glycero-3-phosphocholine. Phosphatidylcholine + H2O <=> 2-Acyl-sn-glycero-3-phosphocholine + Fatty acid (R01316, EC 3.1.1.32). Catalysed by phospholipase A1/A2: KO116_01707.
sn-Glycero-3-phosphocholine => sn-Glycerol 3-phosphate + Choline. sn-Glycero-3-phosphocholine + H2O <=> Choline + sn-Glycerol 3-phosphate (R01030, EC 3.1.4.46). Catalysed by glycerophosphoryl diester phosphodiesterase: KO116_01480, KO116_02036, KO116_02492, KO116_03409.
sn-Glycerol 3-phosphate <=> Glycerone phosphate. sn-Glycerol 3-phosphate + NAD+ <=> Glycerone phosphate + NADH + H+ (R00842, EC 1.1.1.94). Catalysed by glycerol-3-phosphate dehydrogenase (NAD(P)+): KO116_02716.
1-Acyl-sn-glycerol 3-phosphate => Phosphatidate. Phosphatidate + CoA <=> 1-Acyl-sn-glycerol 3-phosphate + Acyl-CoA (R02241, EC 2.3.1.51). Catalysed by 1-acyl-sn-glycerol-3-phosphate acyltransferase: KO116_03845, KO116_04220.
sn-Glycerol 3-phosphate <=> Glycerone phosphate. sn-Glycerol 3-phosphate + NADP+ <=> Glycerone phosphate + NADPH + H+ (R00844, EC 1.1.1.94). Catalysed by glycerol-3-phosphate dehydrogenase (NAD(P)+): KO116_02716.
sn-Glycerol 3-phosphate <=> Glycerone phosphate. sn-Glycerol 3-phosphate + FAD <=> Glycerone phosphate + FADH2 (R00848, EC 1.1.5.3). Catalysed by glycerol-3-phosphate dehydrogenase: KO116_02486.
sn-Glycerol 3-phosphate => 1-Acyl-sn-glycerol 3-phosphate. Acyl phosphate + sn-Glycerol 3-phosphate <=> 1-Acyl-sn-glycerol 3-phosphate + Orthophosphate (R12241, EC 2.3.1.275). Catalysed by acyl phosphate:glycerol-3-phosphate acyltransferase: KO116_01269.
Phosphatidylserine => 2-Acyl-sn-glycero-3-phosphoserine. Phosphatidylserine + H2O <=> 2-Acyl-sn-glycero-3-phosphoserine + Fatty acid (R04034, EC 3.1.1.32). Catalysed by phospholipase A1/A2: KO116_01707.
Ethanolamine <=> Acetaldehyde. Ethanolamine <=> Acetaldehyde + Ammonia (R00749, EC 4.3.1.7). Catalysed by ethanolamine ammonia-lyase large subunit: KO116_03721; ethanolamine ammonia-lyase small subunit: KO116_03720.
Phosphatidylethanolamine => 1-Acyl-sn-glycero-3-phosphoethanolamine. Phosphatidylethanolamine + H2O <=> 1-Acyl-sn-glycero-3-phosphoethanolamine + Fatty acid (R02053, EC 3.1.1.4). Catalysed by phospholipase A1/A2: KO116_01707.
sn-Glycero-3-phosphoethanolamine => Ethanolamine + sn-Glycerol 3-phosphate. sn-Glycero-3-phosphoethanolamine + H2O <=> Ethanolamine + sn-Glycerol 3-phosphate (R01470, EC 3.1.4.46). Catalysed by glycerophosphoryl diester phosphodiesterase: KO116_01480, KO116_02036, KO116_02492, KO116_03409.
Phosphatidylethanolamine => 2-Acyl-sn-glycero-3-phosphoethanolamine. Phosphatidylethanolamine + H2O <=> 2-Acyl-sn-glycero-3-phosphoethanolamine + Fatty acid (R02054, EC 3.1.1.32). Catalysed by phospholipase A1/A2: KO116_01707.
2-Acyl-sn-glycero-3-phosphoethanolamine => Phosphatidylethanolamine. Acyl-[acyl-carrier protein] + 2-Acyl-sn-glycero-3-phosphoethanolamine <=> Acyl-carrier protein + Phosphatidylethanolamine (R04864, EC 2.3.1.40). Catalysed by acyl-[acyl-carrier-protein]-phospholipid O-acyltransferase / long-chain-fatty-acid--[acyl-carrier-protein] ligase: KO116_03438.
CDP-diacylglycerol => Phosphatidylglycerophosphate. CDP-diacylglycerol + sn-Glycerol 3-phosphate <=> CMP + Phosphatidylglycerophosphate (R01801, EC 2.7.8.5). Catalysed by CDP-diacylglycerol---glycerol-3-phosphate 3-phosphatidyltransferase: KO116_02836.
Phosphatidylglycerophosphate => Phosphatidylglycerol. Phosphatidylglycerophosphate + H2O <=> Phosphatidylglycerol + Orthophosphate (R02029, EC 3.1.3.27). Catalysed by phosphatidylglycerophosphatase A: KO116_01340, KO116_02985.
CDP-diacylglycerol => Phosphatidylcholine. CDP-diacylglycerol + Choline <=> CMP + Phosphatidylcholine (R05794, EC 2.7.8.24). Catalysed by phosphatidylcholine synthase: KO116_00712.

Modules complete in this genome
Phosphatidylcholine (PC) biosynthesis, PE => PC (M00091)
Phosphatidylethanolamine (PE) biosynthesis, PA => PS => PE (M00093)
